Nucleotide salvage pathway in Salmonella enterica subsp enterica serovar Weltevreden str 2007 60 3289 1
Subsystem of AGORA2 Salmonella enterica subsp enterica serovar Weltevreden str 2007 60 3289 1, a genome-scale metabolic model of Salmonella enterica subsp enterica serovar Weltevreden str 2007 60 3289 1, version 2.01. It holds 4 reactions and 4 genes.

reaction | equation | compartment | EC | gene rule | PMID
ADPT: Adenine Phosphoribosyltransferase | Adenine + 5-Phospho-alpha-D-ribose 1-diphosphate → AMP + Diphosphate | cytosol | 2.4.2.7, 2.4.2.8 | Salmonella_enterica_subsp_enterica_serovar_Weltevreden_str_2007_60_3289_1__.RAST.CDS.4382 | -
GUAPRT: Guanine Phosphoribosyltransferase | Guanine + 5-Phospho-alpha-D-ribose 1-diphosphate → GMP + Diphosphate | cytosol | 2.4.2.22, 2.4.2.7, 2.4.2.8 | Salmonella_enterica_subsp_enterica_serovar_Weltevreden_str_2007_60_3289_1__.RAST.CDS.4932 or Salmonella_enterica_subsp_enterica_serovar_Weltevreden_str_2007_60_3289_1__.RAST.CDS.4788 | -
HXPRT: Hypoxanthine Phosphoribosyltransferase (Hypoxanthine) | Hypoxanthine + 5-Phospho-alpha-D-ribose 1-diphosphate → IMP + Diphosphate | cytosol | 2.4.2.8 | Salmonella_enterica_subsp_enterica_serovar_Weltevreden_str_2007_60_3289_1__.RAST.CDS.4932 | -
UPPRT: uracil phosphoribosyltransferase | 5-Phospho-alpha-D-ribose 1-diphosphate + uracil → Diphosphate + UMP | cytosol | 2.4.2.9 | unknown gene and Salmonella_enterica_subsp_enterica_serovar_Weltevreden_str_2007_60_3289_1__.RAST.CDS.2331 | -

Genes: Salmonella_enterica_subsp_enterica_serovar_Weltevreden_str_2007_60_3289_1__.RAST.CDS.4382, Salmonella_enterica_subsp_enterica_serovar_Weltevreden_str_2007_60_3289_1__.RAST.CDS.4932, Salmonella_enterica_subsp_enterica_serovar_Weltevreden_str_2007_60_3289_1__.RAST.CDS.4788, Salmonella_enterica_subsp_enterica_serovar_Weltevreden_str_2007_60_3289_1__.RAST.CDS.2331